Glycine, serine and threonine metabolism in Clostridium paraputrificum (metagenomic species pangenome msp_0347)
Subsystem of Gut microbiome atlas model msp_0347, a genome-scale metabolic model of Clostridium paraputrificum (metagenomic species pangenome msp_0347). It holds 19 reactions.
The model file names no subsystems; reactions are grouped by the subsystem or pathway that their identifiers have in BiGG, VMH, KEGG or MetaCyc, so a group may be only a fragment of its pathway.

1. ATP:L-aspartate 4-phosphotransferase, EC 2.7.2.4
   ATP + L-Aspartate + H+ <-> ADP + 4-Phospho-L-aspartate  (cytosol)

2. L-Aspartate-4-semialdehyde:NADP+ oxidoreductase (phosphorylating), EC 1.2.1.11
   NADP + Phosphate + L-Aspartate4-semialdehyde <-> NADPH + 4-Phospho-L-aspartate  (cytosol)

3. L-O-Phosphoserine phosphohydrolase, EC 3.1.3.3
   H2O + phosphoserine -> Phosphate + L-Serine + H+  (cytosol)

4. L-serine ammonia-lyase, EC 4.2.1.13, 4.3.1.15, 4.3.1.17, 4.3.1.19
   L-Serine -> NH3 + Pyruvate  (cytosol)

5. L-Serine:pyruvate aminotransferase, EC 2.6.1.51
   Pyruvate + L-Serine <-> L-Alanine + Hydroxypyruvate  (cytosol)

6. L-Serine:glyoxylate aminotransferase, EC 2.6.1.45
   Glyoxalate + L-Serine <-> Glycine + Hydroxypyruvate  (cytosol)

7. Glycine:2-oxoglutarate aminotransferase, EC 2.6.1.4
   2-Oxoglutarate + Glycine <-> L-Glutamate + Glyoxalate  (cytosol)

8. L-2,4-diaminobutyrate:2-oxoglutarate 4-aminotransferase, EC 2.6.1.76
   L-Glutamate + L-Aspartate4-semialdehyde <-> 2-Oxoglutarate + L-2,4-Diaminobutyrate  (cytosol)

9. L-Arginine:glycine amidinotransferase, EC 2.1.4.1
   Glycine + L-Arginine <-> Ornithine + Glycocyamine  (cytosol)

10. 5,10-Methylenetetrahydrofolate:glycine hydroxymethyltransferase, EC 2.1.2.1
   H2O + Glycine + 5-10-Methylenetetrahydrofolate <-> L-Serine + Tetrahydrofolate  (cytosol)

11. L-Serine hydro-lyase (adding indoleglycerol-phosphate), EC 4.2.1.20
   L-Serine + Indoleglycerol phosphate -> H2O + L-Tryptophan + Glyceraldehyde3-phosphate  (cytosol)

12. CDPdiacylglycerol:L-serine 3-O-phosphatidyltransferase, EC 2.7.8.8
   L-Serine + CDP-diacylglycerol -> CMP + H+ + ps_BS  (cytosol)

13. Sarcosine:oxygen oxidoreductase (demethylating), EC 1.5.3.1
   H2O + O2 + Sarcosine -> H2O2 + Glycine + Formaldehyde  (cytosol)

14. L-Cystathionine Lysteine-lyase (deaminating), EC 4.4.1.1
   H2O + Cystathionine <-> NH3 + L-Cysteine + 2-Oxobutyrate  (cytosol)

15. 3-Phospho-D-glycerate:NAD+ 2-oxidoreductase, EC 1.1.1.95
   NADH + H+ + 3-Phosphonooxypyruvate -> NAD + 3-Phosphoglycerate  (cytosol)

16. ATP:L-homoserine O-phosphotransferase, EC 2.7.1.39
   ATP + L-Homoserine -> ADP + O-Phospho-L-homoserine  (cytosol)

17. O-Phospho-L-homoserine phospho-lyase (adding water), EC 4.2.3.1, 4.2.99.2
   H2O + O-Phospho-L-homoserine -> Phosphate + H+ + L-Threonine  (cytosol)

18. L-threonine ammonia-lyase, EC 4.3.1.19
   L-Threonine -> NH3 + 2-Oxobutyrate  (cytosol)

19. dihydrolipoylprotein:NAD+ oxidoreductase, EC 1.8.1.4
   NAD + Dihydrolipolprotein <-> NADH + H+ + Lipoylprotein  (cytosol)